One subsystem of AGORA2 Escherichia coli O104 H4 str Ec11 9450, a genome-scale metabolic model of Escherichia coli O104 H4 str Ec11 9450, version 2.01: 9 reactions and 20 genes.

1. N-acetylglutamate synthase, EC 2.3.1.1
   Acetyl-CoA + L-glutamate -> N-acetyl-L-glutamate(2-) + CoA + H+  (cytosol)
   Genes: 1240758.3.1770_1.peg

2. Acetylornithine deacetylase, reversible, EC 3.5.1.14, 3.5.1.16
   N(2)-acetyl-L-ornithine + H2O <-> Acetate + Ornithine  (cytosol)
   Genes: 1240758.3.1591_14.peg or 1240758.3.2408_8.peg or 1240758.3.588_10.peg or 1240758.3.75_14.peg

3. Glycine Amidinotransferase, Cytosolic, EC 2.1.4.1
   L-arginine + Glycine <-> guanidinoacetic acid + Ornithine  (cytosol)
   Genes: MO3_RS09880 or MO3_RS07390 or WP_000130189.1 or MO3_RS17875 or MO3_RS03320

4. ornithine carbamoyltransferase, EC 2.1.3.3
   Carbamoyl phosphate + Ornithine <-> L-citrulline + H+ + phosphate  (cytosol)
   Genes: 1240758.3.3495_21.peg

5. Ornithine Decarboxylase, EC 4.1.1.17
   H+ + Ornithine -> CO2 + Putrescine  (cytosol)
   Genes: (MO3_RS04225 or WP_001297242.1 or MO3_RS15435 or WP_000839766.1) or (MO3_RS16100 or WP_001120711.1)

6. Spermidine Synthase, EC 2.5.1.16
   S-Adenosylmethioninamine + Putrescine -> 5-Methylthioadenosine + H+ + Spermidine  (cytosol)
   Genes: MO3_RS06870

7. N-acetyl-g-glutamyl-phosphate reductase, EC 1.2.1.38
   2-acetamido-5-oxopentanoate + NADP+ + phosphate <-> N-acetyl-L-gamma-glutamyl phosphate(3-) + H+ + NADPH  (cytosol)
   Genes: 1240758.3.3151.peg

8. L-Glutamate 5-Semialdehyde Dehydratase (Spontaneous)
   L-Glutamate 5-semialdehyde -> 1-Pyrroline-5-carboxylate + H2O + H+  (cytosol)

9. L-Glutamine:Pyruvate Aminotransferase, EC 2.6.1.15
   L-glutamine + Pyruvate -> 2-oxoglutaramate + L-alanine  (cytosol)
   Genes: WP_000069260.1

Subsystem: Urea cycle